Microbial metabolism in diverse environments - Bacillus thuringiensis YBT-1518 (part 1 of 2)
KEGG pathway bthu01120
Organism: Bacillus thuringiensis YBT-1518 (Prokaryotes > Bacteria > Bacilli > Bacillus)
The steps and any description are KEGG's general ones. This genome's genes are matched to them by orthology.
Class: Pathway map

## Pentose phosphate pathway (Pentose phosphate cycle) (module M00004, complete in this genome)
Step 1: beta-D-Glucose 6-phosphate <=> D-Glucono-1,5-lactone 6-phosphate. beta-D-Glucose 6-phosphate + NADP+ <=> D-Glucono-1,5-lactone 6-phosphate + NADPH + H+ (R02736, EC 1.1.1.363, 1.1.1.49). Catalysed by glucose-6-phosphate 1-dehydrogenase: YBT1518_18305. Alternatively: beta-D-Glucose 6-phosphate + NAD+ <=> D-Glucono-1,5-lactone 6-phosphate + NADH + H+ (R10907, EC 1.1.1.363). Catalysed by glucose-6-phosphate 1-dehydrogenase: YBT1518_18305.
Step 2: D-Glucono-1,5-lactone 6-phosphate <=> 6-Phospho-D-gluconate. D-Glucono-1,5-lactone 6-phosphate + H2O <=> 6-Phospho-D-gluconate (R02035, EC 3.1.1.31). Catalysed by 6-phosphogluconolactonase: YBT1518_18275.
Step 3: 6-Phospho-D-gluconate <=> D-Ribulose 5-phosphate. 6-Phospho-D-gluconate + NADP+ <=> D-Ribulose 5-phosphate + CO2 + NADPH + H+ (R01528, EC 1.1.1.44). Catalysed by 6-phosphogluconate dehydrogenase: YBT1518_12360, YBT1518_18295. Alternatively: 6-Phospho-D-gluconate + NAD+ <=> D-Ribulose 5-phosphate + CO2 + NADH + H+ (R10221, EC 1.1.1.343). Catalysed by 6-phosphogluconate dehydrogenase: YBT1518_12360, YBT1518_18295.
Step 4: D-Ribulose 5-phosphate <=> D-Xylulose 5-phosphate (R01529, EC 5.1.3.1). Catalysed by ribulose-phosphate 3-epimerase: YBT1518_21155.
Step 5: From the product of step 3: D-Ribulose 5-phosphate <=> D-Ribose 5-phosphate. D-Ribose 5-phosphate <=> D-Ribulose 5-phosphate (R01056, EC 5.3.1.6). Catalysed by ribose 5-phosphate isomerase A: YBT1518_15390; ribose 5-phosphate isomerase B: YBT1518_29920.
Step 6: D-Ribose 5-phosphate + D-Xylulose 5-phosphate <=> Sedoheptulose 7-phosphate + D-Glyceraldehyde 3-phosphate. Sedoheptulose 7-phosphate + D-Glyceraldehyde 3-phosphate <=> D-Ribose 5-phosphate + D-Xylulose 5-phosphate (R01641, EC 2.2.1.1). Catalysed by transketolase: YBT1518_18300, YBT1518_20265.
Step 7: Sedoheptulose 7-phosphate + D-Glyceraldehyde 3-phosphate <=> D-Erythrose 4-phosphate + D-Fructose 6-phosphate (R08575, EC 2.2.1.2). Catalysed by transaldolase: YBT1518_04095, YBT1518_18290.
Step 8: D-Erythrose 4-phosphate + D-Xylulose 5-phosphate <=> D-Fructose 6-phosphate + D-Glyceraldehyde 3-phosphate. D-Fructose 6-phosphate + D-Glyceraldehyde 3-phosphate <=> D-Erythrose 4-phosphate + D-Xylulose 5-phosphate (R01067, EC 2.2.1.1). Catalysed by transketolase: YBT1518_18300, YBT1518_20265.
Step 9: D-Fructose 6-phosphate <=> alpha-D-Glucose 6-phosphate. alpha-D-Glucose 6-phosphate <=> D-Fructose 6-phosphate (R13199, EC 5.3.1.9). Catalysed by glucose-6-phosphate isomerase: pgi (YBT1518_26990).
Step 10: alpha-D-Glucose 6-phosphate <=> beta-D-Glucose 6-phosphate (R02739, EC 5.3.1.9). Catalysed by glucose-6-phosphate isomerase: pgi.

## Methylcitrate cycle (module M00982, complete in this genome)
Step 1: Oxaloacetate + Propanoyl-CoA <=> 2-Methylcitrate. Reaction R00931. No gene is listed for this step.
Step 2: 2-Methylcitrate <=> 2-Methyl-trans-aconitate. Reaction R11263. No gene is listed for this step.
Step 3: 2-Methyl-trans-aconitate <=> (Z)-But-2-ene-1,2,3-tricarboxylate. Reaction R11264. No gene is listed for this step.
- Alternative to steps 2-3: 2-Methylcitrate <=> (Z)-But-2-ene-1,2,3-tricarboxylate. 2-Methylcitrate <=> (Z)-But-2-ene-1,2,3-tricarboxylate + H2O (R04424, EC 4.2.1.79). Catalysed by 2-methylcitrate dehydratase: prpD (YBT1518_12685).
Step 4: (Z)-But-2-ene-1,2,3-tricarboxylate <=> (2S,3R)-3-Hydroxybutane-1,2,3-tricarboxylate. Reaction R04425. No gene is listed for this step.
Step 5: (2S,3R)-3-Hydroxybutane-1,2,3-tricarboxylate <=> Succinate. (2S,3R)-3-Hydroxybutane-1,2,3-tricarboxylate <=> Pyruvate + Succinate (R00409, EC 4.1.3.30). Catalysed by isocitrate/methylisocitrate lyase: YBT1518_06700; methylisocitrate lyase: YBT1518_12690.
Step 6: Succinate <=> Fumarate. Quinone + Succinate <=> Hydroquinone + Fumarate (R02164, EC 1.3.5.1). Catalysed by succinate dehydrogenase flavoprotein subunit: sdhA (YBT1518_24995); succinate dehydrogenase iron-sulfur subunit: sdhB (YBT1518_24990); succinate dehydrogenase cytochrome b subunit: YBT1518_25000.
Step 7: Fumarate <=> (S)-Malate. (S)-Malate <=> Fumarate + H2O (R01082, EC 4.2.1.2). Catalysed by fumarate hydratase, class I: YBT1518_02595; fumarate hydratase, class II: fumC (YBT1518_09925).
Step 8: (S)-Malate <=> Oxaloacetate. (S)-Malate + NAD+ <=> Oxaloacetate + NADH + H+ (R00342, EC 1.1.1.37). Catalysed by malate dehydrogenase: YBT1518_25385. Alternatively: (S)-Malate + Quinone <=> Oxaloacetate + Hydroquinone (R00361, EC 1.1.5.4). Catalysed by malate dehydrogenase (quinone): YBT1518_16360.

## Phosphate acetyltransferase-acetate kinase pathway, acetyl-CoA => acetate (module M00579, complete in this genome)
Step 1: Acetyl-CoA <=> Acetyl phosphate. Acetyl-CoA + Orthophosphate <=> CoA + Acetyl phosphate (R00230, EC 2.3.1.8). Catalysed by phosphate acetyltransferase: eutD (YBT1518_30295).
Step 2: Acetyl phosphate <=> Acetate. ATP + Acetate <=> ADP + Acetyl phosphate (R00315, EC 2.7.2.1). Catalysed by acetate kinase: YBT1518_25625.

## Reductive pentose phosphate cycle (Calvin cycle) (module M00165, partly present)
Step 1: CO2 + D-Ribulose 1,5-bisphosphate <=> 3-Phospho-D-glycerate. Reaction R00024. No gene is listed for this step.
Step 2: 3-Phospho-D-glycerate <=> 3-Phospho-D-glyceroyl phosphate. ATP + 3-Phospho-D-glycerate <=> ADP + 3-Phospho-D-glyceroyl phosphate (R01512, EC 2.7.2.3). Catalysed by phosphoglycerate kinase: pgk (YBT1518_28590).
Step 3: 3-Phospho-D-glyceroyl phosphate <=> D-Glyceraldehyde 3-phosphate. D-Glyceraldehyde 3-phosphate + Orthophosphate + NAD+ <=> 3-Phospho-D-glyceroyl phosphate + NADH + H+ (R01061, EC 1.2.1.12, 1.2.1.59). Catalysed by glyceraldehyde 3-phosphate dehydrogenase (phosphorylating): YBT1518_28595; glyceraldehyde-3-phosphate dehydrogenase (NAD(P)+) (phosphorylating): YBT1518_25335. Alternatively: D-Glyceraldehyde 3-phosphate + Orthophosphate + NADP+ <=> 3-Phospho-D-glyceroyl phosphate + NADPH + H+ (R01063, EC 1.2.1.59). Catalysed by glyceraldehyde-3-phosphate dehydrogenase (NAD(P)+) (phosphorylating): YBT1518_25335.
Step 4: D-Glyceraldehyde 3-phosphate <=> Glycerone phosphate (R01015, EC 5.3.1.1). Catalysed by triosephosphate isomerase (TIM): tpiA (YBT1518_28585).
Step 5: D-Glyceraldehyde 3-phosphate + Glycerone phosphate <=> D-Fructose 1,6-bisphosphate. D-Fructose 1,6-bisphosphate <=> Glycerone phosphate + D-Glyceraldehyde 3-phosphate (R01068, EC 4.1.2.13). Catalysed by fructose-bisphosphate aldolase, class II: YBT1518_30015.
Step 6: D-Fructose 1,6-bisphosphate <=> D-Fructose 6-phosphate. D-Fructose 1,6-bisphosphate + H2O <=> D-Fructose 6-phosphate + Orthophosphate (R00762, EC 3.1.3.11). Catalysed by fructose-1,6-bisphosphatase II: YBT1518_27585, glpX (YBT1518_30005).
Step 7: D-Fructose 6-phosphate + D-Glyceraldehyde 3-phosphate <=> D-Erythrose 4-phosphate + D-Xylulose 5-phosphate. Reaction R01067 (YBT1518_18300, YBT1518_20265), as in step 8 of module M00004.
Step 8: D-Erythrose 4-phosphate + Glycerone phosphate <=> Sedoheptulose 1,7-bisphosphate. Sedoheptulose 1,7-bisphosphate <=> Glycerone phosphate + D-Erythrose 4-phosphate (R01829, EC 4.1.2.13). Catalysed by fructose-bisphosphate aldolase, class II: YBT1518_30015.
Step 9: From the product of step 7: D-Erythrose 4-phosphate + D-Fructose 6-phosphate <=> Sedoheptulose 7-phosphate + D-Glyceraldehyde 3-phosphate. Reaction R08575 (YBT1518_04095, YBT1518_18290), as in step 7 of module M00004.
Step 10: From the product of step 8: Sedoheptulose 1,7-bisphosphate <=> Sedoheptulose 7-phosphate. Reaction R01845. No gene is listed for this step.
Step 11: Sedoheptulose 7-phosphate + D-Glyceraldehyde 3-phosphate <=> D-Ribose 5-phosphate + D-Xylulose 5-phosphate. Reaction R01641 (YBT1518_18300, YBT1518_20265), as in step 6 of module M00004.
Step 12: D-Ribose 5-phosphate <=> D-Ribulose 5-phosphate. Reaction R01056 (YBT1518_15390, YBT1518_29920), as in step 5 of module M00004.
Step 13: From the product of step 11: D-Xylulose 5-phosphate <=> D-Ribulose 5-phosphate. Reaction R01529 (YBT1518_21155), as in step 4 of module M00004.
Step 14: D-Ribulose 5-phosphate <=> D-Ribulose 1,5-bisphosphate. Reaction R01523. No gene is listed for this step.

## Reductive citrate cycle (Arnon-Buchanan cycle) (module M00173, partly present)
Step 1: Acetyl-CoA <=> Pyruvate. 2 Reduced ferredoxin + Acetyl-CoA + CO2 + 2 H+ <=> 2 Oxidized ferredoxin + Pyruvate + CoA (R01196, EC 1.2.7.11). Catalysed by 2-oxoglutarate/2-oxoacid ferredoxin oxidoreductase subunit alpha: YBT1518_20725; 2-oxoglutarate/2-oxoacid ferredoxin oxidoreductase subunit beta: YBT1518_20720.
Step 2: Pyruvate <=> Phosphoenolpyruvate. Reaction R00199 or R00206. No gene is listed for this step.
Step 3: Phosphoenolpyruvate <=> Oxaloacetate. Reaction R00345. No gene is listed for this step.
- Alternative to steps 2-3: Pyruvate <=> Oxaloacetate. ATP + Pyruvate + HCO3- <=> ADP + Orthophosphate + Oxaloacetate (R00344, EC 6.4.1.1). Catalysed by pyruvate carboxylase: YBT1518_21905.
Step 4: Oxaloacetate <=> (S)-Malate. Reaction R00342 (YBT1518_25385), as in step 8 of module M00982.
Step 5: (S)-Malate <=> Fumarate. Reaction R01082 (YBT1518_02595, fumC), as in step 7 of module M00982.
Step 6: Fumarate <=> Succinate. Reaction R02164 (sdhA, sdhB, YBT1518_25000), as in step 6 of module M00982.
Step 7: Succinate <=> Succinyl-CoA. ATP + Succinate + CoA <=> ADP + Orthophosphate + Succinyl-CoA (R00405, EC 6.2.1.5). Catalysed by succinyl-CoA synthetase alpha subunit: YBT1518_21025; succinyl-CoA synthetase beta subunit: sucC (YBT1518_21030).
Step 8: Succinyl-CoA <=> 2-Oxoglutarate. 2 Reduced ferredoxin + Succinyl-CoA + CO2 + 2 H+ <=> 2 Oxidized ferredoxin + 2-Oxoglutarate + CoA (R01197, EC 1.2.7.11, 1.2.7.3). Catalysed by 2-oxoglutarate/2-oxoacid ferredoxin oxidoreductase subunit alpha: YBT1518_20725; 2-oxoglutarate/2-oxoacid ferredoxin oxidoreductase subunit beta: YBT1518_20720.
Step 9: 2-Oxoglutarate <=> Isocitrate. Isocitrate + NADP+ <=> 2-Oxoglutarate + CO2 + NADPH + H+ (R00267, EC 1.1.1.42). Catalysed by isocitrate dehydrogenase: YBT1518_25390.
Step 10: Isocitrate <=> cis-Aconitate. Isocitrate <=> cis-Aconitate + H2O (R01900, EC 4.2.1.3). Catalysed by aconitate hydratase: YBT1518_19840.
Step 11: cis-Aconitate <=> Citrate. Citrate <=> cis-Aconitate + H2O (R01325, EC 4.2.1.3). Catalysed by aconitate hydratase: YBT1518_19840.
Step 12: Citrate <=> (3S)-Citryl-CoA. Reaction R01322. No gene is listed for this step.
Step 13: (3S)-Citryl-CoA <=> Oxaloacetate + Acetyl-CoA. Reaction R00354. No gene is listed for this step.

## Assimilatory sulfate reduction, sulfate => H2S (module M00176, partly present)
Step 1: Sulfate <=> Adenylyl sulfate. ATP + Sulfate <=> Diphosphate + Adenylyl sulfate (R00529, EC 2.7.7.4). Catalysed by sulfate adenylyltransferase: sat (YBT1518_08135).
Step 2: Adenylyl sulfate <=> 3'-Phosphoadenylyl sulfate. ATP + Adenylyl sulfate <=> ADP + 3'-Phosphoadenylyl sulfate (R00509, EC 2.7.1.25). Catalysed by adenylylsulfate kinase: YBT1518_08140.
Step 3: 3'-Phosphoadenylyl sulfate <=> Sulfite. Thioredoxin + 3'-Phosphoadenylyl sulfate <=> Thioredoxin disulfide + Sulfite + Adenosine 3',5'-bisphosphate (R02021, EC 1.8.4.8). Catalysed by phosphoadenosine phosphosulfate reductase: YBT1518_08130.
Step 4: Sulfite <=> Hydrogen sulfide. Hydrogen sulfide + 3 NADP+ + 3 H2O <=> Sulfite + 3 NADPH + 3 H+ (R00858, EC 1.8.1.2). Catalysed by sulfite reductase (NADPH) flavoprotein alpha-component: YBT1518_26315.

## Assimilatory nitrate reduction, nitrate => ammonia (module M00531, partly present)
Step 1: Nitrate <=> Nitrite. Nitrite + Acceptor + H2O <=> Nitrate + Reduced acceptor (R00798, EC 1.7.99.-). Catalysed by nitrate reductase / nitrite oxidoreductase, alpha subunit: narG (YBT1518_11715); nitrate reductase / nitrite oxidoreductase, beta subunit: narH (YBT1518_11720); nitrate reductase gamma subunit: YBT1518_11730.
Step 2: Nitrite <=> Ammonia. Ammonia + 2 H2O + 6 Oxidized ferredoxin <=> Nitrite + 6 Reduced ferredoxin + 6 H+ (R00790, EC 1.7.7.1). Catalysed by ferredoxin-nitrite reductase: YBT1518_08145. Alternatively: Ammonia + 3 NAD+ + 2 H2O <=> Nitrite + 3 NADH + 3 H+ (R00787, EC 1.7.1.4). Catalysed by nitrite reductase [NAD(P)H] small subunit: YBT1518_11795; nitrite reductase [NAD(P)H] large subunit: YBT1518_11800. Alternatively: Ammonia + 3 NADP+ + 2 H2O <=> Nitrite + 3 NADPH + 3 H+ (R00789, EC 1.7.1.4). Catalysed by nitrite reductase [NAD(P)H] small subunit: YBT1518_11795; nitrite reductase [NAD(P)H] large subunit: YBT1518_11800.

## Further reactions
- Acetyl-CoA <=> Malonyl-CoA. ATP + Acetyl-CoA + HCO3- <=> ADP + Orthophosphate + Malonyl-CoA (R00742, EC 6.4.1.2). Catalysed by acetyl-CoA carboxylase, biotin carboxylase subunit: YBT1518_14010, YBT1518_23115; acetyl-CoA carboxylase carboxyl transferase subunit alpha: YBT1518_25425; acetyl-CoA carboxylase carboxyl transferase subunit beta: YBT1518_25430; acetyl-CoA carboxylase biotin carboxyl carrier protein: YBT1518_14015, YBT1518_23120.
- Propenoyl-CoA <=> Propanoyl-CoA. Propanoyl-CoA + NADP+ <=> Propenoyl-CoA + NADPH + H+ (R00919, EC 1.3.1.-). Catalysed by acrylyl-CoA reductase (NADPH): YBT1518_04925.
- (S)-Methylmalonyl-CoA <=> (R)-Methylmalonyl-CoA. (R)-Methylmalonyl-CoA <=> (S)-Methylmalonyl-CoA (R02765, EC 5.1.99.1). Catalysed by methylmalonyl-CoA/ethylmalonyl-CoA epimerase: YBT1518_10665.
- Crotonoyl-CoA <=> (S)-3-Hydroxybutanoyl-CoA. (S)-3-Hydroxybutanoyl-CoA <=> Crotonoyl-CoA + H2O (R03026, EC 4.2.1.17). Catalysed by enoyl-CoA hydratase: YBT1518_25030.
- (S)-3-Hydroxybutanoyl-CoA <=> Acetoacetyl-CoA. (S)-3-Hydroxybutanoyl-CoA + NAD+ <=> Acetoacetyl-CoA + NADH + H+ (R01975, EC 1.1.1.35). Catalysed by 3-hydroxyacyl-CoA dehydrogenase: YBT1518_27830.
- Acetoacetyl-CoA <=> Acetyl-CoA. 2 Acetyl-CoA <=> CoA + Acetoacetyl-CoA (R00238, EC 2.3.1.16, 2.3.1.9). Catalysed by acetyl-CoA C-acetyltransferase: YBT1518_19895, YBT1518_22295, YBT1518_30060; acetyl-CoA acyltransferase: YBT1518_27825.
- Catechol <=> 2-Hydroxymuconate semialdehyde. Catechol + Oxygen <=> 2-Hydroxymuconate semialdehyde (R00816, EC 1.13.11.2). Catalysed by catechol 2,3-dioxygenase: YBT1518_19380, YBT1518_24255.
- 2-Hydroxymuconate <=> gamma-Oxalocrotonate (R03966, EC 5.3.2.6). Catalysed by 4-oxalocrotonate tautomerase: YBT1518_18405, YBT1518_30250.
- Acetaldehyde <=> Acetyl-CoA. Acetaldehyde + CoA + NAD+ <=> Acetyl-CoA + NADH + H+ (R00228, EC 1.2.1.10). Catalysed by acetaldehyde dehydrogenase / alcohol dehydrogenase: YBT1518_24310.
- 4-Methylcatechol <=> 2-Hydroxy-5-methyl-cis,cis-muconic semialdehyde. 4-Methylcatechol + Oxygen <=> 2-Hydroxy-5-methyl-cis,cis-muconic semialdehyde (R05295, EC 1.13.11.2). Catalysed by catechol 2,3-dioxygenase: YBT1518_19380, YBT1518_24255.
- 2-Hydroxy-5-methyl-cis,cis-muconate <=> 2-Oxo-5-methyl-cis-muconate (R05389, EC 5.3.2.6). Catalysed by 4-oxalocrotonate tautomerase: YBT1518_18405, YBT1518_30250.
- Acetoacetyl-CoA <=> (R)-3-Hydroxybutanoyl-CoA. (R)-3-Hydroxybutanoyl-CoA + NADP+ <=> Acetoacetyl-CoA + NADPH + H+ (R01977, EC 1.1.1.36). Catalysed by acetoacetyl-CoA reductase: YBT1518_07595.
- (R)-3-Hydroxybutanoyl-CoA <=> Crotonoyl-CoA. (R)-3-Hydroxybutanoyl-CoA <=> Crotonoyl-CoA + H2O (R03027, EC 4.2.1.55). Catalysed by 3-hydroxybutyryl-CoA dehydratase: YBT1518_07575, YBT1518_17740.
- (2S)-Ethylmalonyl-CoA <=> (2R)-Ethylmalonyl-CoA (R09979, EC 5.1.99.1). Catalysed by methylmalonyl-CoA/ethylmalonyl-CoA epimerase: YBT1518_10665.
- Oxaloacetate + Acetyl-CoA <=> Citrate. Citrate + CoA <=> Acetyl-CoA + H2O + Oxaloacetate (R00351, EC 2.3.3.1). Catalysed by citrate synthase: YBT1518_12680, YBT1518_25395.
- Isocitrate <=> Oxalosuccinate. Isocitrate + NADP+ <=> Oxalosuccinate + NADPH + H+ (R01899, EC 1.1.1.42). Catalysed by isocitrate dehydrogenase: YBT1518_25390.
- Oxalosuccinate <=> 2-Oxoglutarate. Oxalosuccinate <=> 2-Oxoglutarate + CO2 (R00268, EC 1.1.1.42). Catalysed by isocitrate dehydrogenase: YBT1518_25390.
- 2-Oxoglutarate <=> L-Glutamate. L-Glutamate + NADP+ + H2O <=> 2-Oxoglutarate + Ammonia + NADPH + H+ (R00248, EC 1.4.1.13). Catalysed by glutamate synthase (NADPH) large chain: YBT1518_02810.
- 5-Aminopentanoate <=> 5-Oxopentanoate. 5-Aminopentanoate + 2-Oxoglutarate <=> 5-Oxopentanoate + L-Glutamate (R02274, EC 2.6.1.48). Catalysed by 4-aminobutyrate aminotransferase / (S)-3-amino-2-methylpropionate transaminase / 5-aminovalerate transaminase: YBT1518_01795.
- 5-Oxopentanoate <=> Glutarate. 5-Oxopentanoate + NAD+ + H2O <=> Glutarate + NADH + H+ (R02401, EC 1.2.1.20). Catalysed by succinate-semialdehyde dehydrogenase / glutarate-semialdehyde dehydrogenase: YBT1518_01805.
- L-Lysine <=> D-Lysine (R00460, EC 5.1.1.10). Catalysed by amino-acid racemase: YBT1518_12120.
- Glycine <=> L-Serine. 5,10-Methylenetetrahydrofolate + Glycine + H2O <=> Tetrahydrofolate + L-Serine (R00945, EC 2.1.2.1). Catalysed by glycine hydroxymethyltransferase: glyA (YBT1518_29910).
- Hydroxypyruvate <=> D-Glycerate. D-Glycerate + NAD+ <=> Hydroxypyruvate + NADH + H+ (R01388, EC 1.1.1.81). Catalysed by glyoxylate/hydroxypyruvate/2-ketogluconate reductase: YBT1518_27015.
- D-Glycerate <=> 2-Phospho-D-glycerate. D-Glycerate + ATP <=> 2-Phospho-D-glycerate + ADP (R08572, EC 2.7.1.165). Catalysed by glycerate 2-kinase: YBT1518_00750.
- 2-Phospho-D-glycerate <=> Phosphoenolpyruvate. 2-Phospho-D-glycerate <=> Phosphoenolpyruvate + H2O (R00658, EC 4.2.1.11). Catalysed by enolase 1/2/3: eno (YBT1518_28575).
- (3S)-3-Hydroxyadipyl-CoA <=> 3-Oxoadipyl-CoA. (3S)-3-Hydroxyadipyl-CoA + NAD+ <=> 3-Oxoadipyl-CoA + NADH + H+ (R06941, EC 1.1.1.157). Catalysed by 3-hydroxybutyryl-CoA dehydrogenase: YBT1518_30055.
- 3-Oxoadipyl-CoA <=> Succinyl-CoA. Succinyl-CoA + Acetyl-CoA <=> CoA + 3-Oxoadipyl-CoA (R00829, EC 2.3.1.16). Catalysed by acetyl-CoA acyltransferase: YBT1518_27825.
- Acetate <=> Acetyl-CoA. ATP + Acetate + CoA <=> AMP + Diphosphate + Acetyl-CoA (R00235, EC 6.2.1.1). Catalysed by acetyl-CoA synthetase: YBT1518_14035, YBT1518_25665, YBT1518_25830.
- Formate + Tetrahydrofolate <=> 10-Formyltetrahydrofolate. Tetrahydrofolate + Formate + ATP <=> ADP + Orthophosphate + 10-Formyltetrahydrofolate (R00943, EC 6.3.4.3). Catalysed by formate--tetrahydrofolate ligase: YBT1518_11635.
- 10-Formyltetrahydrofolate <=> 5,10-Methenyltetrahydrofolate. 5,10-Methenyltetrahydrofolate + H2O <=> 10-Formyltetrahydrofolate + H+ (R01655, EC 3.5.4.9). Catalysed by methylenetetrahydrofolate dehydrogenase (NADP+) / methenyltetrahydrofolate cyclohydrolase: YBT1518_23100.
- 5,10-Methenyltetrahydrofolate <=> 5,10-Methylenetetrahydrofolate. 5,10-Methylenetetrahydrofolate + NADP+ <=> 5,10-Methenyltetrahydrofolate + NADPH (R01220, EC 1.5.1.5). Catalysed by methylenetetrahydrofolate dehydrogenase (NADP+) / methenyltetrahydrofolate cyclohydrolase: YBT1518_23100.
- 5,10-Methylenetetrahydrofolate <=> 5-Methyltetrahydrofolate. 5-Methyltetrahydrofolate + NAD+ <=> 5,10-Methylenetetrahydrofolate + NADH + H+ (R07168, EC 1.5.1.54). Catalysed by methionine synthase / methylenetetrahydrofolate reductase (NADH): YBT1518_23495.
- Coenzyme F420-0 <=> Coenzyme F420-1. Coenzyme F420-0 + GTP + L-Glutamate <=> Coenzyme F420-1 + GDP + Orthophosphate (R09399, EC 6.3.2.31). Catalysed by coenzyme F420-0:L-glutamate ligase / coenzyme F420-1:gamma-L-glutamate ligase: YBT1518_32365.
- Coenzyme F420-1 <=> Coenzyme F420. Coenzyme F420-1 + GTP + L-Glutamate <=> Coenzyme F420 + GDP + Orthophosphate (R09400, EC 6.3.2.34). Catalysed by coenzyme F420-0:L-glutamate ligase / coenzyme F420-1:gamma-L-glutamate ligase: YBT1518_32365.
- (2R)-3-Sulfolactate <=> 3-Sulfopyruvate. (2R)-3-Sulfolactate + NAD+ <=> 3-Sulfopyruvate + NADH + H+ (R07136, EC 1.1.1.37). Catalysed by malate dehydrogenase: YBT1518_25385.
- L-Aspartate <=> 4-Phospho-L-aspartate. ATP + L-Aspartate <=> ADP + 4-Phospho-L-aspartate (R00480, EC 2.7.2.4). Catalysed by aspartate kinase: YBT1518_10135, YBT1518_20850.
- 4-Phospho-L-aspartate <=> L-Aspartate 4-semialdehyde. L-Aspartate 4-semialdehyde + Orthophosphate + NADP+ <=> 4-Phospho-L-aspartate + NADPH + H+ (R02291, EC 1.2.1.11). Catalysed by aspartate-semialdehyde dehydrogenase: YBT1518_13065, YBT1518_20855.
- Ascorbate <=> L-Ascorbate 6-phosphate. Protein N(pi)-phospho-L-histidine + Ascorbate <=> Protein histidine + L-Ascorbate 6-phosphate (R07671, EC 2.7.1.194). Catalysed by ascorbate PTS system EIIB component: YBT1518_16205; ascorbate PTS system EIIC component: ulaA (YBT1518_16200).
- 2-Dehydro-3-deoxy-D-gluconate <=> 2-Dehydro-3-deoxy-6-phospho-D-gluconate. ATP + 2-Dehydro-3-deoxy-D-gluconate <=> ADP + 2-Dehydro-3-deoxy-6-phospho-D-gluconate (R01541, EC 2.7.1.45). Catalysed by 2-dehydro-3-deoxygluconokinase: YBT1518_26820.
- 3-Oxopropanoate <=> Acetyl-CoA. 3-Oxopropanoate + CoA + NAD+ <=> Acetyl-CoA + CO2 + NADH + H+ (R00705, EC 1.2.1.18, 1.2.1.27). Catalysed by malonate-semialdehyde dehydrogenase (acetylating) / methylmalonate-semialdehyde dehydrogenase: YBT1518_12705.
- 3-Oxopropanoate <=> Acetyl-CoA. 3-Oxopropanoate + CoA + NADP+ <=> Acetyl-CoA + CO2 + NADPH + H+ (R00706, EC 1.2.1.18). Catalysed by malonate-semialdehyde dehydrogenase (acetylating) / methylmalonate-semialdehyde dehydrogenase: YBT1518_12705.
- Glycerone <=> Glycerone phosphate. ATP + Glycerone <=> ADP + Glycerone phosphate (R01011, EC 2.7.1.29). Catalysed by triose/dihydroxyacetone kinase / FAD-AMP lyase (cyclizing): YBT1518_05885.
- D-Fructose 6-phosphate <=> D-Fructose 1,6-bisphosphate. ATP + D-Fructose 6-phosphate <=> ADP + D-Fructose 1,6-bisphosphate (R00756, EC 2.7.1.11). Catalysed by 6-phosphofructokinase 1: YBT1518_25420.
- Oxaloacetate <=> Phosphoenolpyruvate. ATP + Oxaloacetate <=> ADP + Phosphoenolpyruvate + CO2 (R00341, EC 4.1.1.49). Catalysed by phosphoenolpyruvate carboxykinase (ATP): YBT1518_26380.
- Nitrate <=> Nitrite. Nitrate + Hydroquinone <=> Nitrite + Quinone + H2O (R09497, EC 1.7.5.1). Catalysed by nitrate reductase / nitrite oxidoreductase, alpha subunit: narG; nitrate reductase / nitrite oxidoreductase, beta subunit: narH; nitrate reductase gamma subunit: YBT1518_11730.
- Thiosulfate <=> Tetrathionate. 2 Thiosulfate + Decylubiquinone <=> Tetrathionate + Decylubiquinol (R07177, EC 1.8.5.2). Catalysed by thiosulfate dehydrogenase (quinone) large subunit: YBT1518_00795, YBT1518_24195.
- Acetaldehyde <=> Acetate. Acetaldehyde + NAD+ + H2O <=> Acetate + NADH + H+ (R00710, EC 1.2.1.3). Catalysed by aldehyde dehydrogenase (NAD+): YBT1518_07440, YBT1518_15615, YBT1518_19495.
- Glycolate <=> Glyoxylate. Glycolate + NADP+ <=> Glyoxylate + NADPH + H+ (R00465, EC 1.1.1.79). Catalysed by glyoxylate/hydroxypyruvate/2-ketogluconate reductase: YBT1518_27015.
- Glycolate <=> Glyoxylate. Glycolate + Oxygen <=> Glyoxylate + Hydrogen peroxide (R00475, EC 1.1.3.15). Catalysed by glycolate dehydrogenase FAD-linked subunit: YBT1518_07500; glycolate dehydrogenase iron-sulfur subunit: YBT1518_07495.
- Glycolate <=> Glyoxylate. Glycolate + Acceptor <=> Glyoxylate + Reduced acceptor (R00476, EC 1.1.99.14). Catalysed by glycolate dehydrogenase FAD-linked subunit: YBT1518_07500; glycolate dehydrogenase iron-sulfur subunit: YBT1518_07495.
- Succinate <=> Succinyl-CoA. Succinyl-CoA + Acetate <=> Acetyl-CoA + Succinate (R10343, EC 2.8.3.18). Catalysed by succinyl-CoA:acetate CoA-transferase: YBT1518_10350.
- (S)-Malate <=> Glyoxylate. (S)-Malate + CoA <=> Acetyl-CoA + H2O + Glyoxylate (R00472, EC 2.3.3.9). Catalysed by malate synthase: YBT1518_06695.
- Pyruvate <=> Phosphoenolpyruvate. ATP + Pyruvate <=> ADP + Phosphoenolpyruvate (R00200, EC 2.7.1.40). Catalysed by pyruvate kinase: YBT1518_18015, YBT1518_25415.
- Phosphonoacetaldehyde <=> Acetaldehyde. Phosphonoacetaldehyde + H2O <=> Acetaldehyde + Orthophosphate (R00747, EC 3.11.1.1). Catalysed by phosphonoacetaldehyde hydrolase: YBT1518_07640.
